A KEGG organism pathway
Organism: Canis lupus dingo (dingo) (Eukaryotes > Animals > Mammals > Carnivora)
Derived from the reference map by orthology, which does not show that the pathway is active here.

[Reactions]
Sulfate <=> Adenylyl sulfate. ATP + Sulfate <=> Diphosphate + Adenylyl sulfate (R00529, EC 2.7.7.4). Catalysed by 3'-phosphoadenosine 5'-phosphosulfate synthase: PAPSS2 (112656214), PAPSS1 (112671614), 125754203.
Adenylyl sulfate => 3'-Phosphoadenylyl sulfate. ATP + Adenylyl sulfate <=> ADP + 3'-Phosphoadenylyl sulfate (R00509, EC 2.7.1.25). Catalysed by 3'-phosphoadenosine 5'-phosphosulfate synthase: PAPSS2, PAPSS1, 125754203.
3'-Phosphoadenylyl sulfate => Adenylyl sulfate. 3'-Phosphoadenylyl sulfate + H2O <=> Adenylyl sulfate + Orthophosphate (R00508, EC 3.1.3.7). Catalysed by 3'(2'), 5'-bisphosphate nucleotidase: BPNT1 (112643123); Golgi-resident PAP phosphatase: BPNT2 (112678478).
Sulfite => Sulfate. Sulfite + Oxygen + H2O <=> Sulfate + Hydrogen peroxide (R00533, EC 1.8.3.1). Catalysed by sulfite oxidase: SUOX (112678039).
Hydrogen sulfide => S-Sulfanylglutathione. Hydrogen sulfide + Glutathione + Quinone <=> S-Sulfanylglutathione + Hydroquinone (R11929, EC 1.8.5.8). Catalysed by eukaryotic sulfide quinone oxidoreductase: SQOR (112675986).
S-Sulfanylglutathione => Sulfite. S-Sulfanylglutathione + Oxygen + H2O <=> Glutathione + Sulfite (R08678, EC 1.13.11.18). Catalysed by sulfur dioxygenase: ETHE1 (112645372).
Methanethiol => Hydrogen sulfide. Methanethiol + Oxygen + H2O <=> Hydrogen sulfide + Formaldehyde + Hydrogen peroxide (R01851, EC 1.8.3.4). Catalysed by methanethiol oxidase: SELENBP1 (112663967).
Thiosulfate => Sulfite. Thiosulfate + Cyanide ion <=> Sulfite + Thiocyanate (R01931, EC 2.8.1.1). Catalysed by thiosulfate/3-mercaptopyruvate sulfurtransferase: MPST (112668496), TST (112668506).

This pathway is Sulfur metabolism - Canis lupus dingo (dingo).
KEGG pathway clud00920
Class: Metabolism > Energy metabolism
